One subsystem of KBase model GCF_000011245.1, a genome-scale metabolic model of Oceanobacillus iheyensis HTE831: 5 reactions and 5 genes.
The model file names no subsystems; reactions are grouped by the subsystem or pathway that their identifiers have in BiGG, VMH, KEGG or MetaCyc, so a group may be only a fragment of its pathway.

reaction | equation | compartment | EC | gene rule | PMID
L-Tryptophan:oxygen 2-oxidoreductase(decarboxylating) | O2 + L-Tryptophan → H2O + CO2 + Indole-3-acetamide | cytosol | 1.13.12.3 | OB_RS06790 | -
Indole-3-acetamide amidohydrolase | H2O + Indole-3-acetamide → NH3 + Indoleacetate | cytosol | 3.5.1.4 | OB_RS15860 | -
3-Hydroxy-L-kynurenine hydrolase | H2O + 3-Hydroxy-L-kynurenine → L-Alanine + H+ + 3-Hydroxyanthranilate | cytosol | 3.7.1.3 | OB_RS04080 | -
L-tryptophan:oxygen 2,3-oxidoreductase (decyclizing) | O2 + L-Tryptophan → N-Formylkynurenine | cytosol | 1.13.11.11, 1.13.11.52 | OB_RS04070 | -
N-Formyl-L-kynurenine amidohydrolase | H2O + N-Formylkynurenine ⇌ Formate + H+ + L-Kynurenine | cytosol | 3.5.1.9 | OB_RS04075 | -

Subsystem: Tryptophan metabolism